KBase model GCF_000016985.1: Oxidative Phosphorylation
Organism: Alkaliphilus metalliredigens QYMF
8 reactions and 4 genes.
The model file names no subsystems; reactions are grouped by the subsystem or pathway that their identifiers have in BiGG, VMH, KEGG or MetaCyc, so a group may be only a fragment of its pathway.

1. lactate oxidation (rxn08792_c0), EC 1.1.2.3
   L-Lactate + Ubiquinone-8 -> Pyruvate + Ubiquinol-8  (cytosol)
   Genes: AMET_RS08260

2. Trimethylamine N-oxide reductase (menaquinol 8) (rxn09313_c0)
   H+ + (CH3)3NO + Menaquinol 8 <-> H2O + (CH3)3N + Menaquinone 8  (cytosol)
   Genes: AMET_RS06580 and AMET_RS06575

3. Trimethylamine N-oxide reductase (demethylmenaquinol 8) (rxn09315_c0)
   H+ + (CH3)3NO + 2-Demethylmenaquinol 8 <-> H2O + (CH3)3N + 2-Demethylmenaquinone 8  (cytosol)
   Genes: AMET_RS06580 and AMET_RS06575

4. quinone reductase (rxn08976_c0), EC 1.6.5.2, 1.6.5.3
   NADH + H+ + 2-Demethylmenaquinone 8 -> NAD + 2-Demethylmenaquinol 8  (cytosol)
   Genes: AMET_RS01080

5. Dimethyl sulfoxide reductase (Demethylmenaquinol 8) (rxn08356_c0)
   DMSO + 2-Demethylmenaquinol 8 <-> H2O + Methyl sulfide + 2-Demethylmenaquinone 8  (cytosol)
   Genes: AMET_RS06580 and AMET_RS06575

6. Dimethyl sulfoxide reductase (Menaquinol 8) (rxn08354_c0)
   DMSO + Menaquinol 8 <-> H2O + Methyl sulfide + Menaquinone 8  (cytosol)
   Genes: AMET_RS06580 and AMET_RS06575

7. NADH dehydrogenase (menaquinone-8 & 0 protons) (rxn08971_c0), EC 1.6.5.3
   NADH + H+ + Menaquinone 8 -> NAD + Menaquinol 8  (cytosol)
   Genes: AMET_RS01080

8. L-Lactate dehydrogenase (menaquinone) (rxn08793_c0), EC 1.1.2.3
   L-Lactate + Menaquinone 8 -> Pyruvate + Menaquinol 8  (cytosol)
   Genes: AMET_RS08260